Path2Models BMID000000142514: Reactions with no subsystem
Organism: Corynebacterium pseudotuberculosis 267
15 reactions and 22 genes.

1. succinate:acceptor oxidoreductase (MNXR56677_i), EC 1.3.99.1
   AH2 + fumarate(2-) <=> succinate(2-) + an oxidized electron acceptor  (intracellular)
   Genes: Cp267_0256 or Cp267_0257 or Cp267_0258

2. O3-acetyl-L-serine:thiosulfate 2-amino-2-carboxyethyltransferase (reducing, L-cysteine-forming) (MNXR15807_i), EC 2.5.1.47, 2.5.1.49, 4.2.99.8
   H(+) + thioredoxin + trioxidosulfanidosulfate(1-) + O-acetyl-L-serine zwitterion <=> thioredoxin disulfide + acetate + L-cysteine zwitterion + HSO(3)(-)  (intracellular)
   Genes: Cp267_1768 or Cp267_0476

3. citrate oxaloacetate-lyase (forming acetate from the pro-S carboxymethyl group of citrate) (MNXR1171_i), EC 4.1.3.6
   citrate <=> acetate + oxaloacetate  (intracellular)
   Genes: Cp267_0681 or Cp267_1211 or Cp267_0632

4. 2-Acetolactate pyruvate-lyase (carboxylating) (MNXR56370_i), EC 2.2.1.6
   pyruvate + 2-Hydroxyethyl-ThPP <=> H(+) + 2-acetyllactate + Thiamine diphosphate  (intracellular)
   Genes: Cp267_0927

5. methanol:hydrogen-peroxide oxidoreductase (MNXR4427_i), EC 1.11.1.21, 1.11.1.6, 1.11.1.7
   2 H2O + formaldehyde <=> methanol + hydrogen peroxide  (intracellular)
   Genes: Cp267_0184

6. citrate hydroxymutase (MNXR30608_i), EC 4.2.1.3
   isocitrate(3-) <=> citrate  (intracellular)
   Genes: Cp267_1127

7. 2-oxoglutarate:[dihydrolipoyllysine-residue succinyltransferase]-lipoyllysine 2-oxidoreductase (decarboxylating, acceptor-succinylating) (MNXR48458_i), EC 1.2.4.2
   2 H(+) + 2-oxoglutarate + Enzyme N6-(lipoyl)lysine <=> CO(2) + [Dihydrolipoyllysine-residue succinyltransferase] S-succinyldihydrolipoyllysine  (intracellular)
   Genes: Cp267_0254 or Cp267_0493 or Cp267_1495

8. pyruvate:NAD+ 2-oxidoreductase (CoA-acetylating) (MNXR4132_i), EC 1.2.1.-, 1.2.1.51, 1.2.4.1, 1.8.1.4, 2.3.1.12
   CoA + pyruvate + NAD(+) <=> NADH(2-) + CO(2) + acetyl-CoA(4-)  (intracellular)
   Genes: Cp267_0254 or Cp267_0266 or Cp267_0493 or Cp267_1562

9. Acetyl-CoA:carbon-dioxide ligase (ADP-forming) (MNXR48676_i), EC 6.4.1.2
   acetyl-CoA(4-) + Carboxybiotin-carboxyl-carrier protein <=> malonyl-CoA(5-) + Holo-[carboxylase]  (intracellular)
   Genes: Cp267_0634 or Cp267_0497

10. biotin-carboxyl-carrier-protein:carbon-dioxide ligase (ADP-forming) (MNXR48675_i), EC 6.3.4.14
   ATP + bicarbonate + Holo-[carboxylase] <=> Carboxybiotin-carboxyl-carrier protein + ADP + phosphate  (intracellular)
   Genes: Cp267_0497 or Cp267_0634

11. 2-Oxoglutarate dehydrogenase complex (MNXR595_i), EC 1.2.1.52, 1.2.4.2, 1.8.1.4, 2.3.1.61
   CoA + 2-oxoglutarate + NAD(+) <=> NADH(2-) + CO(2) + succinyl-CoA(5-)  (intracellular)
   Genes: Cp267_0254 or Cp267_0493 or Cp267_1495

12. RXN-13158.c (MNXR5662_i), EC 1.1.1.85
   NAD(+) + (2R,3S)-3-isopropylmalate(2-) <=> NADH(2-) + CO(2) + 4-methyl-2-oxopentanoate  (intracellular)
   Genes: Cp267_0933

13. L-Histidinol:NAD+ oxidoreductase (MNXR2968_i), EC 1.1.1.23
   3 H(+) + 2 NADH(2-) + L-histidine zwitterion <=> L-histidinol(1+) + H2O + 2 NAD(+)  (intracellular)
   Genes: Cp267_1417

14. 3-isopropylmalate dehydratase (MNXR6217_i), EC 4.2.1.33
   (2S)-2-isopropylmalate(2-) <=> (2R,3S)-3-isopropylmalate(2-)  (intracellular)
   Genes: Cp267_0948 or Cp267_0949

15. BIOMASS_REACTION
   glycine + L-tyrosine zwitterion + L-aspartate(1-) + L-lysinium(1+) + L-threonine zwitterion + L-isoleucine zwitterion + L-leucine zwitterion + L-valine zwitterion + L-argininium(1+) + L-asparagine zwitterion + glutamate(1-) + L-glutamine zwitterion + L-proline + L-histidine zwitterion + L-alanine zwitterion + L-serine + L-cysteine zwitterion + L-methionine zwitterion + L-phenylalanine + L-tryptophan zwitterion + AMP + GMP(3-) + CMP + UMP(2-) + dAMP + dGMP(2-) + dCMP(2-) + dTMP + glycogen + ATP => ADP + phosphate + biomass  (biomass)

Genes: Cp267_0256, Cp267_0257, Cp267_0258, Cp267_0681, Cp267_1211, Cp267_0632, Cp267_0497, Cp267_0634, Cp267_1768, Cp267_0476, Cp267_0927, Cp267_0184, Cp267_1127, Cp267_0254, Cp267_0266, Cp267_0493, Cp267_1562, Cp267_1495, Cp267_0933, Cp267_0948, Cp267_0949, Cp267_1417